One subsystem of Gut microbiome atlas model msp_0618, a genome-scale metabolic model of Turicimonas muris (metagenomic species pangenome msp_0618): 14 reactions.
The model file names no subsystems; reactions are grouped by the subsystem or pathway that their identifiers have in BiGG, VMH, KEGG or MetaCyc, so a group may be only a fragment of its pathway.

1. UDPglucose 4-epimerase, EC 5.1.3.2
   UDP-glucose ⇌ UDP-galactose  (cytosol)

2. UDP-D-galactopyranose furanomutase, EC 5.4.99.9
   UDP-galactose ⇌ UDP-D-galacto-1,4-furanose  (cytosol)

3. Galactosylglycerol galactohydrolase, EC 3.2.1.22
   H2O + Galactosylglycerol → Glycerol + Galactose  (cytosol)

4. D-Galactose:NAD+ 1-oxidoreductase, EC 1.1.1.21
   NADH + H+ + Galactose ⇌ NAD + Dulcose  (cytosol)

5. D-Galactose:NADP+ 1-oxidoreductase, EC 1.1.1.21
   NADPH + H+ + Galactose ⇌ NADP + Dulcose  (cytosol)

6. 1-alpha-D-Galactosyl-myo-inositol galactohydrolase, EC 3.2.1.22
   H2O + Galactinol → Galactose + L-Inositol  (cytosol)

7. Epimelibiose galactohydrolase, EC 3.2.1.22
   H2O + Epimelibiose → Galactose + D-Mannose  (cytosol)

8. Melibiitol galactohydrolase, EC 3.2.1.22
   H2O + Melibiitol → Galactose + Sorbitol  (cytosol)

9. a-galactosidase (stachyose), EC 3.2.1.22
   H2O + Stachyose → Galactose + Melitose  (cytosol)

10. Raffinose galactohydrolase, EC 3.2.1.22
   H2O + Melitose → Sucrose + Galactose  (cytosol)

11. alpha-D-Glucoside glucohydrolase, EC 3.2.1.20, 3.2.1.26, 3.2.1.48
   H2O + Sucrose → D-Glucose + D-Fructose  (cytosol)

12. rxn03838, EC 3.2.1.22
   H2O + Manninotriose → Galactose + Melibiose  (cytosol)

13. alpha-D-Glucoside glucohydrolase, EC 3.2.1.20, 3.2.1.22
   H2O + Melibiose → D-Glucose + Galactose  (cytosol)

14. Galactitol-1-phosphate:NAD oxidoreductase, EC 1.1.1.251
   NAD + Galactitol 1-phosphate ⇌ NADH + H+ + D-Tagatose 6-phosphate  (cytosol)

Subsystem: Galactose metabolism